Triacylglycerol Degradation TG(18:0/18:2(9Z,12Z)/16:0) (SMP0012660, PW013523)

Organism: Arabidopsis thaliana
Category: Metabolite Pathway / Metabolic

Description
In higher plants, the primary seed storage reserve is triacylglycerol rather than carbohydrates. Thus, triacylglycerol degradation is an important pathway from which plants obtain energy for growth. First, triacylglycerol lipase, an enzyme localized to the oil body (storage vacuole) membrane, catalyzes the conversion of a triglyceride into a 1,2-diglyceride. Second, the predicted enzyme diglyceride lipase (coloured orange in the image) is theorized to catalyze the conversion of a 1,2-diglyceride iinto a 2-acylglycerol. Third, a 2-acylglycerol is spontaneously converted into a 1-monoglyceride. Fourth, acylhydrolase catalyzes the conversion of a 1-monoglyceride into glycerol. Fifth, glycerol kinase catalyzes the conversion of glycerol into glycerol 3-phosphate. Sixth, glycerol-3-phosphate dehydrogenase (coloured dark green in the image), localized to the mitochondrial inner membrane, catalyzes the conversion of glycerol 3-phosphate into glycerone phosphate.

Reactions
1. Water + TG(18:0/18:2(9Z,12Z)/16:0) => DG(18:0/18:2(9Z,12Z)/0:0) + Palmitic acid + Hydrogen Ion; catalyst: triacylglycerol lipase (SDP1); EC 3.1.1.3
2. DG(18:0/18:2(9Z,12Z)/0:0) + Water => Stearic acid + Hydrogen Ion + MG(0:0/18:2(9Z,12Z)/0:0); catalyst: diglyceride lipase (?); EC 3.1.1.34/3.1.1.79
3. MG(0:0/18:2(9Z,12Z)/0:0) => MG(18:2(9Z,12Z)/0:0/0:0); spontaneous
4. Water + MG(18:2(9Z,12Z)/0:0/0:0) => Glycerol + Linoleic acid + Hydrogen Ion; catalyst: acylhydrolase (DSEL); EC 3.1.1.23
5. Glycerol + Adenosine triphosphate <=> Adenosine diphosphate + Hydrogen Ion + Glycerol 3-phosphate; catalyst: glycerol kinase (NHO1); EC 2.7.1.30
6. Transport: Glycerol 3-phosphate [Cytosol] => Glycerol 3-phosphate [Mitochondrial Inner Membrane]; transporter: glycerol 3-phosphate transporter (?)
7. Glycerol 3-phosphate + an electron-transfer quinone => Glycerone phosphate + electron-transfer quinol; catalyst: glycerol-3-phosphate dehydrogenase (SDP6); EC 1.1.5.3

Linked pathways
diacylglycerol and triacylglycerol biosynthesis via TG(18:0/18:2(9Z,12Z)/16:0)

Proteins
glycerol kinase (NHO1, Q9M8L4); acylhydrolase (DSEL, O49523); glycerol 3-phosphate transporter (?, Z0Z000); glycerol-3-phosphate dehydrogenase (SDP6, Q9SS48); diglyceride lipase (?, Z0Z000); triacylglycerol lipase (SDP1, Q9LZA6)

Metabolites
Adenosine diphosphate; Adenosine triphosphate; DG(18:0/18:2(9Z,12Z)/0:0); Glycerol; Glycerol 3-phosphate; Glycerone phosphate; Hydrogen Ion; Linoleic acid; MG(0:0/18:2(9Z,12Z)/0:0); MG(18:2(9Z,12Z)/0:0/0:0); Palmitic acid; Stearic acid; TG(18:0/18:2(9Z,12Z)/16:0); Water; an electron-transfer quinone; electron-transfer quinol

References
PMID 22303259, PMID 21477884, PMID 14756771, PMID 12586344, PMID 11130712, PMID 27862469, PMID 11130713